One subsystem of Path2Models BMID000000142077, a genome-scale metabolic model of Clostridium saccharoperbutylacetonicum N1-4(HMT): 6 reactions and 11 genes.
The model assigns no subsystems; reactions are grouped by the KEGG pathway of their KEGG reaction, so a group may be only a fragment of its pathway. Arrows are two-way because the pipeline did not curate directions.

1. Acetyl-CoA:acetyl-CoA C-acetyltransferase, EC 2.3.1.16, 2.3.1.9
   CoA + acetoacetyl-CoA(4-) ⇌ 2 acetyl-CoA(4-)  (intracellular)
   Genes: Cspa_c06180 or Cspa_c17310 or Cspa_c20520 or Cspa_c50320

2. acetaldehyde:NAD+ oxidoreductase (CoA-acetylating), EC 1.2.1.10
   H(+) + NADH(2-) + acetyl-CoA(4-) ⇌ CoA + acetaldehyde + NAD(+)  (intracellular)
   Genes: Cspa_c37180

3. 4-Carboxymuconolactone carboxy-lyase, EC 4.1.1.44
   H(+) + 2-(carboxylatomethyl)-5-oxo-2,5-dihydro-2-furoate(2-) ⇌ CO(2) + 5-oxo-4,5-dihydro-2-furylacetate  (intracellular)
   Genes: Cspa_c17960

4. (S)-3-Hydroxybutanoyl-CoA:NADP+ oxidoreductase, EC 1.1.1.157, 1.1.1.35
   H(+) + acetoacetyl-CoA(4-) + NADPH ⇌ (S)-3-hydroxybutanoyl-CoA(4-) + NADP(+)  (intracellular)
   Genes: Cspa_c04370 or Cspa_c20880 or Cspa_c22690

5. (S)-3-Hydroxybutanoyl-CoA hydro-lyase, EC 4.2.1.-, 4.2.1.116, 4.2.1.17, 4.2.1.55
   H2O + crotonoyl-CoA(4-) ⇌ (S)-3-hydroxybutanoyl-CoA(4-)  (intracellular)
   Genes: Cspa_c04330

6. R03966, EC 5.3.2.-, 5.3.2.6
   (3E)-2-oxohex-3-enedioate ⇌ (3E)-2-oxohex-3-enedioate  (intracellular)
   Genes: Cspa_c17910

Genes: Cspa_c06180, Cspa_c17310, Cspa_c20520, Cspa_c50320, Cspa_c17960, Cspa_c04370, Cspa_c20880, Cspa_c22690, Cspa_c17910, Cspa_c37180, Cspa_c04330

Subsystem: Benzoate degradation